EMBL GEMs Clostridium bolteae 90A9: Tyrosine, Tryptophan, and Phenylalanine Metabolism
Organism: Clostridium bolteae 90A9
23 reactions and 27 genes.
The model file names no subsystems; reactions are grouped by the subsystem or pathway that their identifiers have in BiGG, VMH, KEGG or MetaCyc, so a group may be only a fragment of its pathway.

1. 3-deoxy-D-arabino-heptulosonate 7-phosphate synthetase, EC 2.5.1.54
   D-Erythrose 4-phosphate + H2O + Phosphoenolpyruvate => 2-Dehydro-3-deoxy-D-arabino-heptonate 7-phosphate + Phosphate  (cytosol)
   Genes: aroF [WP_002574977_1] or HMPREF1085_RS12715 [WP_002575747_1]

2. 3-dehydroquinate synthase, EC 4.2.3.4
   2-Dehydro-3-deoxy-D-arabino-heptonate 7-phosphate => 3-Dehydroquinate + Phosphate  (cytosol)
   Genes: aroB [WP_002574668_1]

3. 3-dehydroquinate dehydratase, irreversible, EC 4.2.1.10
   3-Dehydroquinate => 3-Dehydroshikimate + H2O  (cytosol)
   Genes: aroD [WP_002574230_1]

4. Shikimate dehydrogenase, EC 1.1.1.282
   3-Dehydroshikimate + H+ + Nicotinamide adenine dinucleotide phosphate - reduced <=> Nicotinamide adenine dinucleotide phosphate + Shikimate  (cytosol)
   Genes: aroE [WP_002574234_1]

5. Shikimate kinase, EC 2.7.1.71
   ATP + Shikimate => ADP + H+ + Shikimate 5-phosphate  (cytosol)
   Genes: HMPREF1085_RS24290 [WP_002577539_1]

6. 3-phosphoshikimate 1-carboxyvinyltransferase, EC 2.5.1.19
   Phosphoenolpyruvate + Shikimate 5-phosphate <=> 5-O-(1-Carboxyvinyl)-3-phosphoshikimate + Phosphate  (cytosol)
   Genes: aroA [WP_002574979_1]

7. Chorismate synthase, EC 4.2.3.5
   5-O-(1-Carboxyvinyl)-3-phosphoshikimate => Chorismate + Phosphate  (cytosol)
   Genes: aroC [WP_002568999_1]

8. Anthranilate synthase, EC 4.1.3.27
   Chorismate + L-Glutamine => Anthranilate + L-Glutamate + H+ + Pyruvate  (cytosol)
   Genes: HMPREF1085_RS22645 [WP_002577300_1] or HMPREF1085_RS25275 [WP_002577686_1] or (HMPREF1085_RS22640 [WP_002577299_1] and HMPREF1085_RS22645 [WP_002577300_1])

9. Anthranilate phosphoribosyltransferase, EC 2.4.2.18
   Anthranilate + 5-Phospho-alpha-D-ribose 1-diphosphate => Diphosphate + N-(5-Phospho-D-ribosyl)anthranilate  (cytosol)
   Genes: trpD [WP_002566225_1] or HMPREF1085_RS22645 [WP_002577300_1]

10. Phosphoribosylanthranilate isomerase (irreversible), EC 5.3.1.24
   N-(5-Phospho-D-ribosyl)anthranilate => 1-(2-Carboxyphenylamino)-1-deoxy-D-ribulose 5-phosphate  (cytosol)
   Genes: HMPREF1085_RS22660 [WP_024725940_1]

11. Indole-3-glycerol-phosphate synthase, EC 4.1.1.48
   1-(2-Carboxyphenylamino)-1-deoxy-D-ribulose 5-phosphate + H+ => C'-(3-Indolyl)-glycerol 3-phosphate + CO2 + H2O  (cytosol)
   Genes: trpC [WP_002577301_1]

12. Tryptophan synthase (indoleglycerol phosphate), EC 4.2.1.20
   C'-(3-Indolyl)-glycerol 3-phosphate + L-Serine => Glyceraldehyde 3-phosphate + H2O + L-Tryptophan  (cytosol)
   Genes: trpB [WP_002577303_1] and trpA [WP_002577304_1]

13. Tryptophan synthase (indoleglycerol phosphate), EC 4.2.1.20
   C'-(3-Indolyl)-glycerol 3-phosphate => Glyceraldehyde 3-phosphate + Indole  (cytosol)
   Genes: trpA [WP_002577304_1]

14. Tryptophan synthase (indole), EC 4.2.1.20
   Indole + L-Serine => H2O + L-Tryptophan  (cytosol)
   Genes: trpB [WP_002576983_1] or trpB [WP_002577303_1]

15. Phenylalanine transaminase, EC 2.6.1.9
   2-Oxoglutarate + L-Phenylalanine <=> L-Glutamate + Phenylpyruvate  (cytosol)
   Genes: HMPREF1085_RS17580 [WP_002566684_1] or HMPREF1085_RS02650 [WP_002574111_1] or HMPREF1085_RS03595 [WP_002574261_1] or HMPREF1085_RS14315 [WP_002576000_1] or HMPREF1085_RS14320 [WP_002576001_1] or HMPREF1085_RS18765 [WP_002576701_1]

16. Tyrosine transaminase, EC 2.6.1.1, 2.6.1.5, 2.6.1.57
   2-Oxoglutarate + L-Tyrosine <=> 3-(4-Hydroxyphenyl)pyruvate + L-Glutamate  (cytosol)
   Genes: HMPREF1085_RS17580 [WP_002566684_1] or HMPREF1085_RS02650 [WP_002574111_1] or HMPREF1085_RS03595 [WP_002574261_1] or HMPREF1085_RS14315 [WP_002576000_1] or HMPREF1085_RS14320 [WP_002576001_1] or HMPREF1085_RS18765 [WP_002576701_1]

17. Indolepyruvate ferredoxin oxidoreductase (hydroxyphenylpyvurate)
   3-(4-Hydroxyphenyl)pyruvate + Coenzyme A + Ferredoxin (oxidized form 4:2) <=> CO2 + H+ + 4 Hydroxyphenylacetyl CoA C29H42N7O18P3S + Ferredoxin (reduced form 4:2)  (cytosol)
   Genes: HMPREF1085_RS14665 [WP_002565476_1] and iorA [WP_002576058_1]

18. Indolepyruvate ferredoxin oxidoreductase (phenylpyvurate)
   Coenzyme A + Phenylpyruvate + Ferredoxin (oxidized form 4:2) <=> CO2 + H+ + Phenylacetyl-CoA + Ferredoxin (reduced form 4:2)  (cytosol)
   Genes: HMPREF1085_RS14665 [WP_002565476_1] and iorA [WP_002576058_1]

19. Indolepyruvate ferredoxin oxidoreductase
   Coenzyme A + Indolepyruvate + Ferredoxin (oxidized form 4:2) <=> CO2 + H+ + Ferredoxin (reduced form 4:2) + S-2-(indol-3-yl)acetyl-CoA  (cytosol)
   Genes: HMPREF1085_RS14665 [WP_002565476_1] and iorA [WP_002576058_1]

20. Chorismate mutase, EC 5.4.99.5
   Chorismate => Prephenate  (cytosol)
   Genes: HMPREF1085_RS16215 [WP_002566467_1] or HMPREF1085_RS19045 [WP_002568917_1] or aroF [WP_002574977_1]

21. Prephenate dehydrogenase, EC 1.3.1.12
   Nicotinamide adenine dinucleotide + Prephenate => 3-(4-Hydroxyphenyl)pyruvate + CO2 + Nicotinamide adenine dinucleotide - reduced  (cytosol)
   Genes: HMPREF1085_RS08210 [WP_002574978_1]

22. Prephenate dehydratase, EC 4.2.1.91
   H+ + Prephenate => CO2 + H2O + Phenylpyruvate  (cytosol)
   Genes: HMPREF1085_RS19045 [WP_002568917_1]

23. Indole 3 pyruvate decarboxylase, EC 4.1.1.74
   H+ + Indolepyruvate <=> CO2 + Indole 3 acetaldehyde  (cytosol)

Genes: trpD, HMPREF1085_RS22645, HMPREF1085_RS25275, HMPREF1085_RS22640, HMPREF1085_RS16215, HMPREF1085_RS19045, aroF, aroC, HMPREF1085_RS12715, aroB, aroD, trpC, HMPREF1085_RS14665, iorA, HMPREF1085_RS17580, HMPREF1085_RS02650, HMPREF1085_RS03595, HMPREF1085_RS14315, HMPREF1085_RS14320, HMPREF1085_RS18765, HMPREF1085_RS08210, HMPREF1085_RS22660, aroA, aroE, HMPREF1085_RS24290, trpB, trpA